# Cardiolipin Biosynthesis CL(i-15:0/i-17:0/i-19:0/20:0) (SMP0522224, PW550167)

Organism: Mus musculus
Category: Metabolite Pathway / Metabolic
Propagated by homology from PW478166

## Description
Cardiolipin (CL) is an important component of the inner mitochondrial membrane where it constitutes about 20% of the total lipid composition. It is essential for the optimal function of numerous enzymes that are involved in mitochondrial energy metabolism (Wikipedia). Cardiolipin biosynthesis occurs mainly in the mitochondria, but there also exists an alternative synthesis route for CDP-diacylglycerol that takes place in the endoplasmic reticulum. This second route may supplement this pathway. All membrane-localized enzymes are coloured dark green in the image. First, dihydroxyacetone phosphate (or glycerone phosphate) from glycolysis is used by the cytosolic enzyme glycerol-3-phosphate dehydrogenase [NAD(+)] to synthesize sn-glycerol 3-phosphate. Second, the mitochondrial outer membrane enzyme glycerol-3-phosphate acyltransferase esterifies an acyl-group to the sn-1 position of sn-glycerol 3-phosphate to form 1-acyl-sn-glycerol 3-phosphate (lysophosphatidic acid or LPA). Third, the enzyme 1-acyl-sn-glycerol-3-phosphate acyltransferase converts LPA into phosphatidic acid (PA or 1,2-diacyl-sn-glycerol 3-phosphate) by esterifying an acyl-group to the sn-2 position of the glycerol backbone. PA is then transferred to the inner mitochondrial membrane to continue cardiolipin synthesis. Fourth, magnesium-dependent phosphatidate cytidylyltransferase catalyzes the conversion of PA into CDP-diacylglycerol. Fifth, CDP-diacylglycerol--glycerol-3-phosphate 3-phosphatidyltransferase synthesizes phosphatidylglycerophosphate (PGP). Sixth, phosphatidylglycerophosphatase and protein-tyrosine phosphatase dephosphorylates PGP to form phosphatidylglycerol (PG). Last, cardiolipin synthase catalyzes the synthesis of cardiolipin by transferring a phosphatidyl group from a second CDP-diacylglycerol to PG. It requires a divalent metal cation cofactor.

## Proteins
Glycerol-3-phosphate dehydrogenase [NAD(+)], cytoplasmic (Gpd1, P13707); Glycerol-3-phosphate dehydrogenase [NAD(+)], cytoplasmic (Gpd1, Q5DTS5); 1-Acyl-sn-glycerol-3-phosphate acyltransferase epsilon (Agpat5, Q9D1E8); 1-acyl-sn-glycerol-3-phosphate acyltransferase epsilon (Agpat5, Q8CGN6); Phosphatidate cytidylyltransferase 2 (Cds2, Q99L43); Phosphatidate cytidylyltransferase 2 (Cds2, Q6NSU1); CDP-diacylglycerol--glycerol-3-phosphate 3-phosphatidyltransferase, mitochondrial (Pgs1, Q8BHF7); CDP-diacylglycerol--glycerol-3-phosphate 3-phosphatidyltransferase, mitochondrial (Pgs1, Q8R4R7); Phosphatidylglycerophosphatase and protein-tyrosine phosphatase 1 (Ptpmt1, Q66GT5); Phosphatidylglycerophosphatase and protein-tyrosine phosphatase 1 (Ptpmt1, Q9D622); Glycerol-3-phosphate acyltransferase; Cardiolipin synthase

## Genes in the diagram
Gpam, Crls1

## Metabolites
CDP-DG(i-15:0/i-17:0); Coenzyme A; Cytidine monophosphate; Cytidine triphosphate; Dihydroxyacetone phosphate; Glycerol 3-phosphate; Hydrogen Ion; Isoheptadecanoyl-CoA; Isopentadecanoyl-CoA; LysoPA(i-15:0/0:0); NAD; NADH; PA(i-15:0/i-17:0); PG(16:0/16:0); Phosphate; Pyrophosphate; Water

## Reactions among these elements
1. Dihydroxyacetone phosphate + NADH => Glycerol 3-phosphate + NAD; catalyst: Glycerol-3-phosphate dehydrogenase [NAD(+)], cytoplasmic (Gpd1)
2. Isopentadecanoyl-CoA + Glycerol 3-phosphate => Coenzyme A + LysoPA(i-15:0/0:0); catalyst: Glycerol-3-phosphate acyltransferase

## References
PMID 3027100, PMID 3755721, PMID 3015943, PMID 1721057, PMID 16682971, PMID 16141072